Organism: Caenorhabditis elegans
Category: Metabolic

Description:
A triglyceride (TG, triacylglycerol, TAG, or triacylglyceride) is an ester derived from glycerol and three fatty acids. Triglycerides are the main constituents of body fat in humans and other animals, as well as vegetable fat (Wikipedia). De novo biosynthesis of triglycerides is also known as the phosphatidic acid pathway. All membrane-localized enzymes are coloured dark green in the image. First, dihydroxyacetone phosphate (or glycerone phosphate) from glycolysis is used by the cytoplasmic enzyme glycerol-3-phosphate dehydrogenase [NAD(+)] to synthesize sn-glycerol 3-phosphate. Second, the mitochondrial outer membrane enzyme glycerol-3-phosphate acyltransferase esterifies an acyl-group to the sn-1 position of sn-glycerol 3-phosphate to form 1-acyl-sn-glycerol 3-phosphate (lysophosphatidic acid or LPA). The next three steps are localized to the endoplasmic reticulum membrane. The enzyme 1-acyl-sn-glycerol-3-phosphate acyltransferase converts LPA into phosphatidic acid (1,2-diacyl-sn-glycerol 3-phosphate) by esterifying an acyl-group to the sn-2 position of the glycerol backbone. Next, phosphatidate phosphatase catalyzes the conversion of phosphatidic acid into diacylglycerol. Last, the enzyme diacylglycerol O-acyltransferase synthesizes triacylglycerol from diacylglycerol and a fatty acyl-CoA.

Proteins:
Probable glycerol-3-phosphate dehydrogenase 2 (gpdh-2, P34517); O-acyltransferase (mboa-2, Q9NCE1); LiPIN (Mammalian lipodystrophy associated) homolog (lpin-1, Q9XXT5); Putative 1-acyl-sn-glycerol-3-phosphate acyltransferase acl-1 (acl-1, Q93841); Probable glycerol-3-phosphate acyltransferase, mitochondrial (acl-6, Q22949)

Metabolites:
Coenzyme A; DG(16:0/20:0/0:0); Dihomo-gamma-Linolenoyl-CoA; Dihydroxyacetone phosphate; Eicosanoyl-CoA; Glycerol 3-phosphate; Hydrogen Ion; LPA(16:0/0:0); NAD; NADH; PA(16:0/20:0); Palmityl-CoA; Phosphate; TG(16:0/20:0/20:3(8Z,11Z,14Z)); Water

Reactions:
1. NADH + Dihydroxyacetone phosphate + Hydrogen Ion => NAD + Glycerol 3-phosphate; catalyst: Glycerol-3-phosphate dehydrogenase [NAD(+)], cytoplasmic (gpdh-2)
2. Palmityl-CoA + Glycerol 3-phosphate => Coenzyme A + LPA(16:0/0:0); catalyst: Probable glycerol-3-phosphate acyltransferase, mitochondrial (acl-6)
3. Transport: LPA(16:0/0:0) [Mitochondrial Outer Membrane] => LPA(16:0/0:0) [Endoplasmic Reticulum Membrane]
4. Eicosanoyl-CoA + LPA(16:0/0:0) => Coenzyme A + PA(16:0/20:0); catalyst: Putative 1-acyl-sn-glycerol-3-phosphate acyltransferase acl-1 (acl-1)
5. Water + PA(16:0/20:0) => DG(16:0/20:0/0:0) + Phosphate; catalyst: LiPIN (Mammalian lipodystrophy associated) homolog (lpin-1)
6. DG(16:0/20:0/0:0) + Dihomo-gamma-Linolenoyl-CoA => Coenzyme A + TG(16:0/20:0/20:3(8Z,11Z,14Z)); catalyst: O-acyltransferase (mboa-2)

Linked pathways:
Glycolysis via Dihydroxyacetone phosphate

References:
PMID 8944226, PMID 28978773, PMID 26121959

Pathway: De Novo Triacylglycerol Biosynthesis TG(16:0/20:0/20:3(8Z,11Z,14Z)) (SMP0085825, PW086844)